# Biosynthesis of secondary metabolites - Sodalis ligni (part 2 of 3)
KEGG pathway slig01110
Organism: Sodalis ligni (Prokaryotes > Bacteria > Enterobacteria > Sodalis)
Genes are placed on KEGG's reference pathway by orthology. The organism may not use every step.

[Lysine biosynthesis, DAP aminotransferase pathway, aspartate => lysine (module M00527, partly present)]
(5) 2,3,4,5-Tetrahydrodipicolinate <=> LL-2,6-Diaminoheptanedioate. Reaction R07613. No gene is listed for this step.
(6) LL-2,6-Diaminoheptanedioate <=> meso-2,6-Diaminoheptanedioate (R02735, EC 5.1.1.7). Catalysed by diaminopimelate epimerase: dapF (GTU79_01705).
(7) meso-2,6-Diaminoheptanedioate <=> L-Lysine. meso-2,6-Diaminoheptanedioate <=> L-Lysine + CO2 (R00451, EC 4.1.1.20). Catalysed by diaminopimelate decarboxylase: lysA (GTU79_04840).

[Histidine biosynthesis, PRPP => histidine (module M00026, partly present)]
(1) 5-Phospho-alpha-D-ribose 1-diphosphate <=> 1-(5-Phospho-D-ribosyl)-ATP. Reaction R01071. No gene is listed for this step.
(2) 1-(5-Phospho-D-ribosyl)-ATP <=> Phosphoribosyl-AMP. 1-(5-Phospho-D-ribosyl)-ATP + H2O <=> Phosphoribosyl-AMP + Diphosphate (R04035, EC 3.6.1.31). Catalysed by phosphoribosyl-AMP cyclohydrolase / phosphoribosyl-ATP pyrophosphohydrolase: GTU79_18240.
(3) Phosphoribosyl-AMP <=> 5-(5-Phospho-D-ribosylaminoformimino)-1-(5-phosphoribosyl)-imidazole-4-carboxamide. Phosphoribosyl-AMP + H2O <=> 5-(5-Phospho-D-ribosylaminoformimino)-1-(5-phosphoribosyl)-imidazole-4-carboxamide (R04037, EC 3.5.4.19). Catalysed by phosphoribosyl-AMP cyclohydrolase / phosphoribosyl-ATP pyrophosphohydrolase: GTU79_18240.
(4) 5-(5-Phospho-D-ribosylaminoformimino)-1-(5-phosphoribosyl)-imidazole-4-carboxamide <=> N-(5'-Phospho-D-1'-ribulosylformimino)-5-amino-1-(5''-phospho-D-ribosyl)-4-imidazolecarboxamide (R04640, EC 5.3.1.16). Catalysed by phosphoribosylformimino-5-aminoimidazole carboxamide ribotide isomerase: hisA (GTU79_18230).
(5) N-(5'-Phospho-D-1'-ribulosylformimino)-5-amino-1-(5''-phospho-D-ribosyl)-4-imidazolecarboxamide <=> D-erythro-1-(Imidazol-4-yl)glycerol 3-phosphate. N-(5'-Phospho-D-1'-ribulosylformimino)-5-amino-1-(5''-phospho-D-ribosyl)-4-imidazolecarboxamide + L-Glutamine <=> D-erythro-1-(Imidazol-4-yl)glycerol 3-phosphate + 1-(5'-Phosphoribosyl)-5-amino-4-imidazolecarboxamide + L-Glutamate (R04558, EC 4.3.2.10). Catalysed by imidazole glycerol-phosphate synthase subunit HisF: hisF (GTU79_18235); imidazole glycerol-phosphate synthase subunit HisH: hisH (GTU79_18225).
(6) D-erythro-1-(Imidazol-4-yl)glycerol 3-phosphate <=> 3-(Imidazol-4-yl)-2-oxopropyl phosphate. D-erythro-1-(Imidazol-4-yl)glycerol 3-phosphate <=> 3-(Imidazol-4-yl)-2-oxopropyl phosphate + H2O (R03457, EC 4.2.1.19). Catalysed by imidazoleglycerol-phosphate dehydratase / histidinol-phosphatase: hisB (GTU79_18220).
(7) 3-(Imidazol-4-yl)-2-oxopropyl phosphate <=> L-Histidinol phosphate. L-Histidinol phosphate + 2-Oxoglutarate <=> 3-(Imidazol-4-yl)-2-oxopropyl phosphate + L-Glutamate (R03243, EC 2.6.1.9). Catalysed by histidinol-phosphate aminotransferase: hisC.
(8) L-Histidinol phosphate <=> L-Histidinol. L-Histidinol phosphate + H2O <=> L-Histidinol + Orthophosphate (R03013, EC 3.1.3.15). Catalysed by imidazoleglycerol-phosphate dehydratase / histidinol-phosphatase: hisB; histidinol-phosphatase: GTU79_27955.
(9) L-Histidinol <=> L-Histidinal. Reaction R03012. No gene is listed for this step.
(10) L-Histidinal <=> L-Histidine. Reaction R01163. No gene is listed for this step.

[Tryptophan biosynthesis, chorismate => tryptophan (module M00023, partly present)]
(1) Chorismate <=> Anthranilate. Chorismate + Ammonia <=> Anthranilate + Pyruvate + H2O (R00985, EC 4.1.3.27). Catalysed by anthranilate synthase component I: GTU79_15500; anthranilate synthase component II: GTU79_15505. Alternatively: Chorismate + L-Glutamine <=> Anthranilate + Pyruvate + L-Glutamate (R00986, EC 4.1.3.27). Catalysed by anthranilate synthase component I: GTU79_15500; anthranilate synthase component II: GTU79_15505.
(2) Anthranilate <=> N-(5-Phospho-D-ribosyl)anthranilate. N-(5-Phospho-D-ribosyl)anthranilate + Diphosphate <=> Anthranilate + 5-Phospho-alpha-D-ribose 1-diphosphate (R01073, EC 2.4.2.18). Catalysed by anthranilate phosphoribosyltransferase: trpD (GTU79_15510).
(3) N-(5-Phospho-D-ribosyl)anthranilate <=> 1-(2-Carboxyphenylamino)-1-deoxy-D-ribulose 5-phosphate (R03509, EC 5.3.1.24). Catalysed by indole-3-glycerol phosphate synthase / phosphoribosylanthranilate isomerase: trpCF (GTU79_15515).
(4) 1-(2-Carboxyphenylamino)-1-deoxy-D-ribulose 5-phosphate <=> Indoleglycerol phosphate. 1-(2-Carboxyphenylamino)-1-deoxy-D-ribulose 5-phosphate <=> Indoleglycerol phosphate + CO2 + H2O (R03508, EC 4.1.1.48). Catalysed by indole-3-glycerol phosphate synthase / phosphoribosylanthranilate isomerase: trpCF.
(5) Indoleglycerol phosphate <=> L-Tryptophan. L-Serine + Indoleglycerol phosphate <=> L-Tryptophan + D-Glyceraldehyde 3-phosphate + H2O (R02722, EC 4.2.1.20). Catalysed by tryptophan synthase beta chain: trpB (GTU79_15520).

[Menaquinone biosynthesis, chorismate (+ polyprenyl-PP) => menaquinol (module M00116, partly present)]
(1) Chorismate <=> Isochorismate (R01717, EC 5.4.4.2). Catalysed by menaquinone-specific isochorismate synthase: menF (GTU79_19015).
(2) Isochorismate <=> 2-Succinyl-5-enolpyruvyl-6-hydroxy-3-cyclohexene-1-carboxylate. Reaction R08165. No gene is listed for this step.
(3) 2-Succinyl-5-enolpyruvyl-6-hydroxy-3-cyclohexene-1-carboxylate <=> (1R,6R)-6-Hydroxy-2-succinylcyclohexa-2,4-diene-1-carboxylate. Reaction R08166. No gene is listed for this step.
(4) (1R,6R)-6-Hydroxy-2-succinylcyclohexa-2,4-diene-1-carboxylate <=> 2-Succinylbenzoate. Reaction R04031. No gene is listed for this step.
(5) 2-Succinylbenzoate <=> 2-Succinylbenzoyl-CoA. ATP + 2-Succinylbenzoate + CoA <=> AMP + Diphosphate + 2-Succinylbenzoyl-CoA (R04030, EC 6.2.1.26). Catalysed by o-succinylbenzoate---CoA ligase: menE (GTU79_18990).
(6) 2-Succinylbenzoyl-CoA <=> 1,4-Dihydroxy-2-naphthoyl-CoA. 2-Succinylbenzoyl-CoA <=> 1,4-Dihydroxy-2-naphthoyl-CoA + H2O (R07263, EC 4.1.3.36). Catalysed by naphthoate synthase: menB (GTU79_19000).
(7) 1,4-Dihydroxy-2-naphthoyl-CoA <=> 1,4-Dihydroxy-2-naphthoate. 1,4-Dihydroxy-2-naphthoyl-CoA + H2O <=> 1,4-Dihydroxy-2-naphthoate + CoA (R07262, EC 3.1.2.28). Catalysed by 1,4-dihydroxy-2-naphthoyl-CoA hydrolase: GTU79_14255.
(8) 1,4-Dihydroxy-2-naphthoate + all-trans-Polyprenyl diphosphate <=> Demethylmenaquinol. Reaction R10757. No gene is listed for this step.
(9) Demethylmenaquinol <=> Menaquinol. Demethylmenaquinol + S-Adenosyl-L-methionine <=> Menaquinol + S-Adenosyl-L-homocysteine (R09736, EC 2.1.1.163). Catalysed by demethylmenaquinone methyltransferase / 2-methoxy-6-polyprenyl-1,4-benzoquinol methylase: ubiE.

[Ornithine-ammonia cycle (module M00978, partly present)]
(1) Ammonia <=> L-Glutamine. ATP + L-Glutamate + Ammonia <=> ADP + Orthophosphate + L-Glutamine (R00253, EC 6.3.1.2). Catalysed by glutamine synthetase: glnT (GTU79_05460), glnA (GTU79_29410).
(2) L-Glutamine <=> Carbamoyl phosphate. 2 ATP + L-Glutamine + HCO3- + H2O <=> 2 ADP + Orthophosphate + L-Glutamate + Carbamoyl phosphate (R00575, EC 6.3.5.5). Catalysed by carbamoyl-phosphate synthase large subunit: carB (GTU79_23365); carbamoyl-phosphate synthase small subunit: carA (GTU79_23370).
(3) Carbamoyl phosphate <=> L-Citrulline. Carbamoyl phosphate + L-Ornithine <=> Orthophosphate + L-Citrulline (R01398, EC 2.1.3.3). Catalysed by ornithine carbamoyltransferase: argF (GTU79_11900), argF (GTU79_27530).
(4) L-Citrulline <=> N-(L-Arginino)succinate. ATP + L-Citrulline + L-Aspartate <=> AMP + Diphosphate + N-(L-Arginino)succinate (R01954, EC 6.3.4.5). Catalysed by argininosuccinate synthase: argG (GTU79_09405).
(5) N-(L-Arginino)succinate <=> L-Arginine. N-(L-Arginino)succinate <=> Fumarate + L-Arginine (R01086, EC 4.3.2.1). Catalysed by argininosuccinate lyase: argH (GTU79_28420).
(6) L-Arginine <=> CO2 + Ammonia. Reaction R13308. No gene is listed for this step.

[Glyoxylate cycle (module M00012, partly present)]
(1) Acetyl-CoA + Oxaloacetate <=> Citrate. Citrate + CoA <=> Acetyl-CoA + H2O + Oxaloacetate (R00351, EC 2.3.3.1). Catalysed by citrate synthase: GTU79_07645, GTU79_18100.
(2) Citrate <=> cis-Aconitate. Citrate <=> cis-Aconitate + H2O (R01325, EC 4.2.1.3). Catalysed by aconitate hydratase 2 / 2-methylisocitrate dehydratase: acnB (GTU79_23015).
(3) cis-Aconitate <=> Isocitrate. Isocitrate <=> cis-Aconitate + H2O (R01900, EC 4.2.1.3). Catalysed by aconitate hydratase 2 / 2-methylisocitrate dehydratase: acnB.
(4) Isocitrate <=> Glyoxylate. Reaction R00479. No gene is listed for this step.
(5) Acetyl-CoA + Glyoxylate => (S)-Malate. Reaction R00472 or R00473 then R10612. No gene is listed for this step.
(6) (S)-Malate <=> Oxaloacetate. (S)-Malate + NAD+ <=> Oxaloacetate + NADH + H+ (R00342, EC 1.1.1.37). Catalysed by malate dehydrogenase: mdh (GTU79_23850).

[Further reactions]
- Acetyl-CoA <=> Acetoacetyl-CoA. 2 Acetyl-CoA <=> CoA + Acetoacetyl-CoA (R00238, EC 2.3.1.9). Catalysed by acetyl-CoA C-acetyltransferase: GTU79_10365.
- trans-Anhydromevalonate 5-phosphate <=> Isopentenyl phosphate. trans-Anhydromevalonate 5-phosphate <=> Isopentenyl phosphate + CO2 (R12895, EC 4.1.1.126). Catalysed by flavin prenyltransferase: GTU79_12865, GTU79_19215.
- 2-Phosphoglycolate <=> Glycolate. 2-Phosphoglycolate + H2O <=> Glycolate + Orthophosphate (R01334, EC 3.1.3.18). Catalysed by phosphoglycolate phosphatase: GTU79_02290.
- Glycolate + Oxygen <=> Glyoxylate + Hydrogen peroxide (R00475, EC 1.1.3.15). Catalysed by glycolate dehydrogenase FAD-linked subunit: GTU79_21765.
- Hydroxypyruvate <=> D-Glycerate. D-Glycerate + NAD+ <=> Hydroxypyruvate + NADH + H+ (R01388, EC 1.1.1.81). Catalysed by glyoxylate/hydroxypyruvate/2-ketogluconate reductase: ghrB (GTU79_00065).
- Hydroxypyruvate <=> D-Glycerate. D-Glycerate + NADP+ <=> Hydroxypyruvate + NADPH + H+ (R01392, EC 1.1.1.79, 1.1.1.81). Catalysed by glyoxylate/hydroxypyruvate/2-ketogluconate reductase: ghrB.
- Glycine <=> Ammonia. Glycine + Tetrahydrofolate + NAD+ <=> 5,10-Methylenetetrahydrofolate + Ammonia + CO2 + NADH + H+ (R01221, EC 1.4.1.27). Catalysed by glycine cleavage system P protein (glycine dehydrogenase): gcvP (GTU79_04375); dihydrolipoyl dehydrogenase: lpdA (GTU79_23020); glycine cleavage system T protein (aminomethyltransferase): gcvT (GTU79_04365); glycine cleavage system H protein: gcvH (GTU79_04370).
- alpha-D-Sedoheptulopyranose 7-phosphate <=> 2-epi-5-epi-Valiolone. alpha-D-Sedoheptulopyranose 7-phosphate <=> 2-epi-5-epi-Valiolone + Orthophosphate (R10937, EC 4.2.3.152). Catalysed by 2-epi-5-epi-valiolone synthase: GTU79_24420.
- 3,4-Dihydroxy-L-phenylalanine <=> 4,5-seco-Dopa. 3,4-Dihydroxy-L-phenylalanine + Oxygen <=> 4,5-seco-Dopa (R08836, EC 1.13.11.-). Catalysed by 4,5-DOPA dioxygenase extradiol: ygiD (GTU79_03685).
- D-Fructose 6-phosphate <=> D-Mannose 6-phosphate. D-Mannose 6-phosphate <=> D-Fructose 6-phosphate (R00772, EC 5.3.1.8). Catalysed by mannose-6-phosphate isomerase: manA (GTU79_14515).
- D-Mannose 1-phosphate <=> GDP-mannose. GTP + D-Mannose 1-phosphate <=> Diphosphate + GDP-mannose (R00885, EC 2.7.7.13). Catalysed by mannose-1-phosphate guanylyltransferase: GTU79_18410.
- Anthraniloyl-CoA <=> 2-Methylquinolin-4-ol. Anthraniloyl-CoA + 2 Malonyl-CoA <=> 2-Methylquinolin-4-ol + 3 CO2 + 3 CoA (R12049, EC 2.3.1.-). Catalysed by acyl carrier protein: GTU79_07145, GTU79_07150, acpP (GTU79_09230), GTU79_11405.
- Indoleglycerol phosphate <=> Indole. Indoleglycerol phosphate <=> Indole + D-Glyceraldehyde 3-phosphate (R02340, EC 4.2.1.20). Catalysed by tryptophan synthase beta chain: trpB.
- L-Methionine <=> S-Adenosyl-L-methionine. Orthophosphate + Diphosphate + S-Adenosyl-L-methionine <=> ATP + L-Methionine + H2O (R00177, EC 2.5.1.6). Catalysed by S-adenosylmethionine synthetase: metK (GTU79_04235).
- Prephenate <=> L-Arogenate. Oxaloacetate + L-Arogenate <=> L-Aspartate + Prephenate (R01731, EC 2.6.1.57). Catalysed by aromatic-amino-acid transaminase: GTU79_27825.
- L-Arogenate <=> L-Phenylalanine. L-Arogenate <=> L-Phenylalanine + H2O + CO2 (R00691, EC 4.2.1.51). Catalysed by chorismate mutase / prephenate dehydratase: pheA.
- L-Lysine <=> Cadaverine. L-Lysine <=> Cadaverine + CO2 (R00462, EC 4.1.1.18). Catalysed by lysine decarboxylase: GTU79_05185.
- L-Glutamate + L-Cysteine => gamma-L-Glutamyl-L-cysteine. ATP + L-Glutamate + L-Cysteine <=> ADP + Orthophosphate + gamma-L-Glutamyl-L-cysteine (R00894, EC 6.3.2.2). Catalysed by glutamate---cysteine ligase: gshA (GTU79_22375).
- trans,trans-Farnesyl diphosphate <=> di-trans,poly-cis-Undecaprenyl diphosphate. trans,trans-Farnesyl diphosphate + 8 Isopentenyl diphosphate <=> di-trans,poly-cis-Undecaprenyl diphosphate + 8 Diphosphate (R06447, EC 2.5.1.31). Catalysed by undecaprenyl diphosphate synthase: ispU (GTU79_05125).
- trans,trans-Farnesyl diphosphate <=> all-trans-Octaprenyl diphosphate. trans,trans-Farnesyl diphosphate + 5 Isopentenyl diphosphate <=> all-trans-Octaprenyl diphosphate + 5 Diphosphate (R09248, EC 2.5.1.90). Catalysed by octaprenyl-diphosphate synthase: ispB (GTU79_23830).
- Acyl-carrier protein + Malonyl-CoA <=> Malonyl-[acyl-carrier protein]. Malonyl-CoA + Acyl-carrier protein <=> CoA + Malonyl-[acyl-carrier protein] (R01626, EC 2.3.1.39). Catalysed by [acyl-carrier-protein] S-malonyltransferase: fabD (GTU79_09220).
- Acetyl-CoA <=> Malonyl-CoA. ATP + Acetyl-CoA + HCO3- <=> ADP + Orthophosphate + Malonyl-CoA (R00742, EC 6.4.1.2). Catalysed by acetyl-CoA carboxylase, biotin carboxylase subunit: accC (GTU79_02915); acetyl-CoA carboxylase carboxyl transferase subunit alpha: accA (GTU79_05180); acetyl-CoA carboxylase carboxyl transferase subunit beta: accD (GTU79_19240); acetyl-CoA carboxylase biotin carboxyl carrier protein: accB (GTU79_02920).
- Acetaldehyde <=> Acetate. Acetaldehyde + NAD+ + H2O <=> Acetate + NADH + H+ (R00710, EC 1.2.1.3). Catalysed by aldehyde dehydrogenase (NAD+): GTU79_04070, GTU79_09830, GTU79_17995.
- Acetate <=> Acetyl-CoA. ATP + Acetate + CoA <=> AMP + Diphosphate + Acetyl-CoA (R00235, EC 6.2.1.1). Catalysed by acetyl-CoA synthetase: acs (GTU79_27655).
- cis-beta-D-Glucosyl-2-hydroxycinnamate <=> cis-2-Hydroxycinnamate. cis-beta-D-Glucosyl-2-hydroxycinnamate + H2O <=> cis-2-Hydroxycinnamate + D-Glucose (R04998, EC 3.2.1.21). Catalysed by beta-glucosidase: bglX (GTU79_08100).
- Acetaldehyde <=> Acetate. Acetaldehyde + NADP+ + H2O <=> Acetate + NADPH + H+ (R00711, EC 1.2.1.-). Catalysed by aldehyde dehydrogenase: GTU79_00150.
- Malonyl-CoA <=> Dodecanoyl-[acyl-carrier protein]. Malonyl-CoA + Acetyl-CoA <=> Dodecanoyl-[acyl-carrier protein] (R11671). Catalysed by 3-oxoacyl-[acyl-carrier protein] reductase: GTU79_02355, GTU79_02370, GTU79_03445, GTU79_04790, GTU79_06145, GTU79_07205, fabG (GTU79_09225), GTU79_10615, GTU79_11295, GTU79_12655, GTU79_21535, GTU79_24575, GTU79_24755, GTU79_25975, GTU79_27865; enoyl-[acyl-carrier protein] reductase I: fabI (GTU79_15240); [acyl-carrier-protein] S-malonyltransferase: fabD.
- L-Aspartate <=> Oxaloacetate. L-Aspartate + 2-Oxoglutarate <=> Oxaloacetate + L-Glutamate (R00355, EC 2.6.1.1). Catalysed by aspartate aminotransferase: GTU79_04740; aspartate aminotransferase: GTU79_08545.
- Phosphoenolpyruvate + Glycerone <=> Pyruvate + Glycerone phosphate (R01012, EC 2.7.1.121). Catalysed by phosphoenolpyruvate---glycerone phosphotransferase subunit DhaK: dhaK (GTU79_00865), GTU79_11075, GTU79_25015.
- Pyruvate <=> Phosphoenolpyruvate. ATP + Pyruvate + H2O <=> AMP + Phosphoenolpyruvate + Orthophosphate (R00199, EC 2.7.9.2). Catalysed by pyruvate, water dikinase: ppsA (GTU79_14235).
- Pyruvate <=> Phosphoenolpyruvate. ATP + Pyruvate <=> ADP + Phosphoenolpyruvate (R00200, EC 2.7.1.40). Catalysed by pyruvate kinase: pykF (GTU79_14310).
- Pyruvate <=> Acetyl-CoA. Pyruvate + CoA + NAD+ <=> Acetyl-CoA + CO2 + NADH + H+ (R00209, EC 1.2.1.104). Catalysed by pyruvate dehydrogenase E1 component: aceE (GTU79_23030); dihydrolipoyl dehydrogenase: lpdA; pyruvate dehydrogenase E2 component (dihydrolipoyllysine-residue acetyltransferase): aceF (GTU79_23025).
- Pyruvate <=> Acetyl-CoA. 2 Reduced ferredoxin + Acetyl-CoA + CO2 + 2 H+ <=> 2 Oxidized ferredoxin + Pyruvate + CoA (R01196, EC 1.2.7.1). Catalysed by pyruvate-ferredoxin/flavodoxin oxidoreductase: GTU79_10600, nifJ (GTU79_15130).
- 4-Coumarate <=> 4-Hydroxystyrene. 4-Coumarate <=> 4-Hydroxystyrene + CO2 (R02952, EC 4.1.1.102). Catalysed by flavin prenyltransferase: GTU79_12865, GTU79_19215.
- L-Tyrosine <=> 3-(4-Hydroxyphenyl)pyruvate. L-Tyrosine + 2-Oxoglutarate <=> 3-(4-Hydroxyphenyl)pyruvate + L-Glutamate (R00734, EC 2.6.1.1, 2.6.1.57, 2.6.1.9). Catalysed by aspartate aminotransferase: GTU79_04740; aspartate aminotransferase: GTU79_08545; histidinol-phosphate aminotransferase: hisC; aromatic-amino-acid transaminase: GTU79_27825.
- Dimethylallyl diphosphate <=> tRNA containing 6-isopentenyladenosine. Dimethylallyl diphosphate + tRNA adenine <=> Diphosphate + tRNA containing 6-isopentenyladenosine (R01122, EC 2.5.1.75). Catalysed by tRNA dimethylallyltransferase: miaA (GTU79_24005).
- Dimethylallyl diphosphate <=> 1-Hydroxy-2-methyl-2-butenyl 4-diphosphate. Dimethylallyl diphosphate + 2 Oxidized ferredoxin + H2O <=> 1-Hydroxy-2-methyl-2-butenyl 4-diphosphate + 2 Reduced ferredoxin + 2 H+ (R08210, EC 1.17.7.4). Catalysed by 4-hydroxy-3-methylbut-2-en-1-yl diphosphate reductase: ispH.
- Menaquinone <=> Menaquinol. Menaquinone + H+ + NADH <=> Menaquinol + NAD+ (R02964, EC 1.6.5.2). Catalysed by NAD(P)H dehydrogenase (quinone): GTU79_21495; NAD(P)H dehydrogenase (quinone): wrbA (GTU79_08915); NAD(P)H dehydrogenase (quinone): GTU79_25735.
- 2,3-Dihydroxybenzoate <=> Enterochelin. 6 ATP + 3 2,3-Dihydroxybenzoate + 3 L-Serine <=> Enterochelin + 6 AMP + 6 Diphosphate (R07644, EC 6.3.2.14). Catalysed by enterobactin synthetase component D / holo-[acyl-carrier protein] synthase: GTU79_19985.
- Phylloquinol <=> Phylloquinone. Phylloquinone + NADH + H+ <=> Phylloquinol + NAD+ (R03816, EC 1.6.5.2). Catalysed by NAD(P)H dehydrogenase (quinone): GTU79_21495; NAD(P)H dehydrogenase (quinone): wrbA; NAD(P)H dehydrogenase (quinone): GTU79_25735.
- Diacetyl <=> (S)-Acetoin. Diacetyl + NADH + H+ <=> (S)-Acetoin + NAD+ (R09078, EC 1.1.1.304). Catalysed by meso-butanediol dehydrogenase / (S,S)-butanediol dehydrogenase / diacetyl reductase: GTU79_24795.
- L-Valine <=> 3-Methyl-2-oxobutanoic acid. L-Valine + Pyruvate <=> 3-Methyl-2-oxobutanoic acid + L-Alanine (R01215, EC 2.6.1.66). Catalysed by valine--pyruvate aminotransferase: GTU79_00055; alanine-synthesizing transaminase: GTU79_19135.
- 2-Oxoglutarate <=> Succinyl-CoA. 2-Oxoglutarate + CoA + NAD+ <=> Succinyl-CoA + CO2 + NADH + H+ (R08549, EC 1.2.1.105). Catalysed by 2-oxoglutarate dehydrogenase E1 component: sucA (GTU79_07670); dihydrolipoyl dehydrogenase: lpdA; 2-oxoglutarate dehydrogenase E2 component (dihydrolipoamide succinyltransferase): odhB (GTU79_07675).
- L-Glutamate <=> 2-Oxoglutarate. 2 L-Glutamate + NADP+ <=> L-Glutamine + 2-Oxoglutarate + NADPH + H+ (R00114, EC 1.4.1.13). Catalysed by glutamate synthase (NADPH) large chain: gltB (GTU79_03230); glutamate synthase (NADPH) small chain: GTU79_03225, GTU79_10605.
- L-Glutamate <=> L-Glutamyl 5-phosphate. ATP + L-Glutamate <=> ADP + L-Glutamyl 5-phosphate (R00239, EC 2.7.2.11). Catalysed by glutamate 5-kinase: proB (GTU79_22035).
- L-Glutamate <=> N-Acetyl-L-glutamate. Acetyl-CoA + L-Glutamate <=> CoA + N-Acetyl-L-glutamate (R00259, EC 2.3.1.1). Catalysed by amino-acid N-acetyltransferase: argA (GTU79_04970).
- N-Acetyl-L-glutamate <=> N-Acetyl-L-glutamate 5-phosphate. ATP + N-Acetyl-L-glutamate <=> ADP + N-Acetyl-L-glutamate 5-phosphate (R02649, EC 2.7.2.8). Catalysed by acetylglutamate kinase: argB (GTU79_28425).
- Uroporphyrinogen I <=> Coproporphyrinogen I. Uroporphyrinogen I <=> Coproporphyrinogen I + 4 CO2 (R04972, EC 4.1.1.37). Catalysed by uroporphyrinogen decarboxylase: hemE.
- Heme <=> Heme O. Heme + H2O + trans,trans-Farnesyl diphosphate <=> Heme O + Diphosphate (R07411, EC 2.5.1.141). Catalysed by heme o synthase: cyoE (GTU79_06770).
- 3-Phospho-D-glycerate <=> 3-Phospho-D-glyceroyl phosphate. ATP + 3-Phospho-D-glycerate <=> ADP + 3-Phospho-D-glyceroyl phosphate (R01512, EC 2.7.2.3). Catalysed by phosphoglycerate kinase: pgk (GTU79_04270).
- 3-Phospho-D-glycerate <=> 3-Phosphonooxypyruvate. 3-Phospho-D-glycerate + NAD+ <=> 3-Phosphonooxypyruvate + NADH + H+ (R01513, EC 1.1.1.95). Catalysed by D-3-phosphoglycerate dehydrogenase / 2-oxoglutarate reductase: serA (GTU79_04305), GTU79_13085.
- L-Serine <=> Pyruvate. L-Serine <=> Pyruvate + Ammonia (R00220, EC 4.3.1.17, 4.3.1.19). Catalysed by L-serine dehydratase: GTU79_15915; threonine dehydratase: ilvA (GTU79_01370), GTU79_12690.
- L-Serine <=> O-Phospho-L-serine. O-Phospho-L-serine + H2O <=> L-Serine + Orthophosphate (R00582, EC 3.1.3.3). Catalysed by phosphoserine phosphatase: serB (GTU79_23535).
- O-Phospho-L-serine <=> 3-Phosphonooxypyruvate. O-Phospho-L-serine + 2-Oxoglutarate <=> 3-Phosphonooxypyruvate + L-Glutamate (R04173, EC 2.6.1.52). Catalysed by phosphoserine aminotransferase: GTU79_06285, serC (GTU79_08450).
- L-Serine <=> L-Cysteine. L-Serine + Hydrogen sulfide <=> L-Cysteine + H2O (R00891, EC 4.2.1.22). Catalysed by cystathionine beta-synthase: GTU79_26245.
- L-Serine <=> L-Cystathionine. L-Serine + L-Homocysteine <=> L-Cystathionine + H2O (R01290, EC 4.2.1.22). Catalysed by cystathionine beta-synthase: GTU79_26245.
- L-Cystathionine <=> L-Cysteine. L-Cystathionine + H2O <=> L-Cysteine + Ammonia + 2-Oxobutanoate (R01001, EC 4.4.1.1). Catalysed by cystathionine gamma-lyase: GTU79_26250.
- L-Cystathionine <=> L-Homocysteine. L-Cystathionine + H2O <=> L-Homocysteine + Ammonia + Pyruvate (R01286, EC 4.4.1.13). Catalysed by cysteine-S-conjugate beta-lyase: metC (GTU79_03800); cysteine-S-conjugate beta-lyase: GTU79_16260.
- L-Homocysteine <=> L-Methionine. 5-Methyltetrahydrofolate + L-Homocysteine <=> Tetrahydrofolate + L-Methionine (R00946, EC 2.1.1.13). Catalysed by 5-methyltetrahydrofolate--homocysteine methyltransferase: metH (GTU79_27995).
- 2-(2'-Methylthio)ethylmalic acid <=> 3-(2'-Methylthio)ethylmalic acid (R08620, EC 4.2.1.170). Catalysed by 3-isopropylmalate/(R)-2-methylmalate dehydratase large subunit: GTU79_10020, leuC.
- 2-Oxo-5-methylthiopentanoic acid <=> Homomethionine. 2-Oxo-5-methylthiopentanoic acid + L-Amino acid <=> Homomethionine + 2-Oxo acid (R08622, EC 2.6.1.-). Catalysed by branched-chain amino acid aminotransferase: GTU79_01360.
- L-Homocysteine <=> L-Methionine. 5-Methyltetrahydropteroyltri-L-glutamate + L-Homocysteine <=> Tetrahydropteroyltri-L-glutamate + L-Methionine (R04405, EC 2.1.1.14). Catalysed by 5-methyltetrahydropteroyltriglutamate--homocysteine methyltransferase: metE (GTU79_01180), GTU79_13315.
- D-Glycerate <=> 2-Phospho-D-glycerate. D-Glycerate + ATP <=> 2-Phospho-D-glycerate + ADP (R08572, EC 2.7.1.165). Catalysed by glycerate 2-kinase: GTU79_22755.
- 2-Phospho-D-glycerate <=> Phosphoenolpyruvate. 2-Phospho-D-glycerate <=> Phosphoenolpyruvate + H2O (R00658, EC 4.2.1.11). Catalysed by enolase 1/2/3: eno (GTU79_22725).
- 2-Phospho-D-glycerate <=> 3-Phospho-D-glycerate (R01518, EC 5.4.2.11). Catalysed by 2,3-bisphosphoglycerate-dependent phosphoglycerate mutase: gpmA (GTU79_07785); 2,3-bisphosphoglycerate-dependent phosphoglycerate mutase: gpmB (GTU79_23485).
- Ammonia <=> Carbamoyl phosphate. ATP + Ammonia + HCO3- <=> ADP + Carbamoyl phosphate + H2O (R00150, EC 2.7.2.2). Catalysed by carbamate kinase: GTU79_11905.
- Ammonia <=> L-Glutamine. L-Glutamine + H2O <=> L-Glutamate + Ammonia (R00256, EC 6.3.5.5). Catalysed by carbamoyl-phosphate synthase large subunit: carB; carbamoyl-phosphate synthase small subunit: carA.
- L-Proline <=> (S)-1-Pyrroline-5-carboxylate. L-Proline + NAD+ <=> (S)-1-Pyrroline-5-carboxylate + NADH + H+ (R01248, EC 1.5.1.2). Catalysed by pyrroline-5-carboxylate reductase: GTU79_04160.
- L-Proline <=> (S)-1-Pyrroline-5-carboxylate. L-Proline + NADP+ <=> (S)-1-Pyrroline-5-carboxylate + NADPH + H+ (R01251, EC 1.5.1.2). Catalysed by pyrroline-5-carboxylate reductase: GTU79_04160.
- ATP + Glycerol <=> ADP + sn-Glycerol 3-phosphate (R00847, EC 2.7.1.30). Catalysed by glycerol kinase: glpK (GTU79_13190), GTU79_15325, GTU79_21770, glpK (GTU79_28650).
- Links D-Glyceraldehyde and D-Glycerate. D-Glyceraldehyde + NAD+ + H2O <=> D-Glycerate + NADH + H+ (R01752, EC 1.2.1.3). Catalysed by aldehyde dehydrogenase (NAD+): GTU79_04070, GTU79_09830, GTU79_17995.
- Phosphatidate <=> CDP-diacylglycerol. CDP-diacylglycerol + H2O <=> CMP + Phosphatidate (R01797, EC 3.6.1.26). Catalysed by CDP-diacylglycerol pyrophosphatase: GTU79_00585.
- Phosphatidylserine <=> Phosphatidylethanolamine. Phosphatidylserine <=> Phosphatidylethanolamine + CO2 (R02055, EC 4.1.1.65). Catalysed by phosphatidylserine decarboxylase: psd (GTU79_24235).
- Phosphatidate <=> CDP-diacylglycerol. CTP + Phosphatidate <=> Diphosphate + CDP-diacylglycerol (R01799, EC 2.7.7.41). Catalysed by phosphatidate cytidylyltransferase: cdsA (GTU79_05130).
- Phosphatidate <=> 1-Acyl-sn-glycerol 3-phosphate. Phosphatidate + CoA <=> 1-Acyl-sn-glycerol 3-phosphate + Acyl-CoA (R02241, EC 2.3.1.51). Catalysed by 1-acyl-sn-glycerol-3-phosphate acyltransferase: GTU79_03775.
- 1,2-Diacyl-sn-glycerol <=> Phosphatidate. ATP + 1,2-Diacyl-sn-glycerol <=> ADP + Phosphatidate (R02240, EC 2.7.1.107). Catalysed by diacylglycerol kinase (ATP): GTU79_11425, GTU79_27900.
- Phosphatidylcholine <=> (9Z,12Z,15Z)-Octadecatrienoic acid. Phosphatidylcholine + H2O <=> 1-Acyl-sn-glycero-3-phosphocholine + (9Z,12Z,15Z)-Octadecatrienoic acid (R07859, EC 3.1.1.4). Catalysed by phospholipase A1/A2: pldA (GTU79_01745).
- Phosphatidylcholine <=> (9Z,12Z,15Z)-Octadecatrienoic acid. Phosphatidylcholine + H2O <=> 2-Acyl-sn-glycero-3-phosphocholine + (9Z,12Z,15Z)-Octadecatrienoic acid (R07860, EC 3.1.1.32). Catalysed by phospholipase A1/A2: pldA.
- ADP <=> ATP. ATP + NDP <=> ADP + Nucleoside triphosphate (R00331, EC 2.7.4.6). Catalysed by nucleoside-diphosphate kinase: ndk (GTU79_20785).
- L-Glutamate 5-semialdehyde <=> L-Glutamyl 5-phosphate. L-Glutamate 5-semialdehyde + Orthophosphate + NADP+ <=> L-Glutamyl 5-phosphate + NADPH + H+ (R03313, EC 1.2.1.41). Catalysed by glutamate-5-semialdehyde dehydrogenase: proA (GTU79_22030).
